Arginine and proline metabolism in Actinoplanes friuliensis DSM 7358
Subsystem of KBase model GCF_000494755.1, a genome-scale metabolic model of Actinoplanes friuliensis DSM 7358. It holds 27 reactions and 35 genes.
The model file names no subsystems; reactions are grouped by the subsystem or pathway that their identifiers have in BiGG, VMH, KEGG or MetaCyc, so a group may be only a fragment of its pathway.

- H2O + L-Arginine → NH3 + Citrulline in the cytosol. L-Arginine iminohydrolase (EC 3.5.3.6), encoded by AFR_RS42765.
- O2 + D-Proline → H2O2 + H+ + 1-Pyrroline-2-carboxylate in the cytosol. D-Proline:oxygen oxidoreductase (deaminating) (EC 1.4.3.3), encoded by AFR_RS24715.
- 2-Oxoglutarate + N-Acetylornithine ⇌ L-Glutamate + 2-Acetamido-5-oxopentanoate in the cytosol. N2-Acetyl-L-ornithine:2-oxoglutarate aminotransferase (EC 2.6.1.11), encoded by AFR_RS30380.
- ATP + L-Glutamate ⇌ ADP + L-Glutamyl 5-phosphate in the cytosol. ATP:L-glutamate 5-phosphotransferase (EC 2.7.2.11), encoded by AFR_RS04200.
- NADPH + H+ + L-Glutamyl 5-phosphate → NADP + Phosphate + L-Glutamate5-semialdehyde in the cytosol. L-glutamate-5-semialdehyde:NADP+ 5-oxidoreductase (phosphorylating) (EC 1.2.1.41), encoded by AFR_RS04195.
- L-Glutamate5-semialdehyde → H2O + H+ + 1-Pyrroline-5-carboxylate in the cytosol. L-glutamate 5-semialdehyde dehydratase (spontaneous), no gene assigned.
- FAD + L-Proline ⇌ FADH2 + 1-Pyrroline-5-carboxylate in the cytosol. Proline dehydrogenase (EC 1.5.99.8), encoded by AFR_RS40425.
- NADP + L-Proline ⇌ NADPH + 2 H+ + 1-Pyrroline-5-carboxylate in the cytosol. L-Proline:NADP+ 5-oxidoreductase (EC 1.5.1.2), encoded by AFR_RS09740.
- NAD + L-Proline ⇌ NADH + 2 H+ + 1-Pyrroline-5-carboxylate in the cytosol. L-Proline:NAD+ 5-oxidoreductase (EC 1.5.1.2), encoded by AFR_RS09740.
- 2-Oxoglutarate + Ornithine ⇌ L-Glutamate + L-Glutamate5-semialdehyde in the cytosol. L-Ornithine:2-oxo-acid aminotransferase (EC 2.6.1.13), encoded by AFR_RS38070.
- Acetyl-CoA + L-Glutamate → CoA + H+ + N-Acetyl-L-glutamate in the cytosol. Acetyl-CoA:L-glutamate N-acetyltransferase (EC 2.3.1.1), encoded by AFR_RS30390 and AFR_RS05395.
- L-Glutamate + N-Acetylornithine ⇌ Ornithine + N-Acetyl-L-glutamate in the cytosol. N2-Acetyl-L-ornithine:L-glutamate N-acetyltransferase (EC 2.3.1.35), encoded by AFR_RS30390.
- Ornithine + H+ → CO2 + Putrescine in the cytosol. L-ornithine carboxy-lyase (putrescine-forming) (EC 4.1.1.17), encoded by AFR_RS24295.
- Ornithine → NH3 + L-Proline in the cytosol. L-ornithine ammonia-lyase (cyclizing; L-proline-forming) (EC 4.3.1.12), encoded by AFR_RS18715.
- Ornithine + Carbamoylphosphate → Phosphate + H+ + Citrulline in the cytosol. Carbamoyl-phosphate:L-ornithine carbamoyltransferase (EC 2.1.3.3), encoded by AFR_RS30375.
- ATP + N-Acetyl-L-glutamate ⇌ ADP + n-acetylglutamyl-phosphate in the cytosol. ATP:N-acetyl-L-glutamate 5-phosphotransferase (EC 2.7.2.8), encoded by AFR_RS30385.
- NADPH + H+ + n-acetylglutamyl-phosphate → NADP + Phosphate + 2-Acetamido-5-oxopentanoate in the cytosol. N-acetyl-L-glutamate-5-semialdehyde:NADP+ 5-oxidoreductase (phosphrylating) (EC 1.2.1.38), encoded by AFR_RS30395.
- H2O + NAD + L-Glutamate5-semialdehyde → NADH + L-Glutamate + 2 H+ in the cytosol. L-Glutamate 5-semialdehyde:NAD+ oxidoreductase (EC 1.2.1.88, 1.5.1.12), encoded by AFR_RS05900.
- H2O + 4-Guanidinobutanamide → NH3 + 4-Guanidinobutanoate in the cytosol. 4-Guanidinobutanamide amidohydrolase (EC 3.5.1.4), encoded by AFR_RS27665 and AFR_RS26115 and AFR_RS26110.
- L-Arginine + H+ → CO2 + Agmatine in the cytosol. L-arginine carboxy-lyase (agmatine-forming) (EC 4.1.1.19), encoded by AFR_RS24295.
- H2O + L-Arginine → Ornithine + Urea in the cytosol. L-Arginine amidinohydrolase (EC 3.5.3.1), encoded by AFR_RS15895.
- O2 + cis-4-Hydroxy-D-proline → H2O2 + H+ + 1-Pyrroline-4-hydroxy-2-carboxylate in the cytosol. cis-4-Hydroxy-D-proline:oxygen oxidoreductase (deaminating) (EC 1.4.3.3), encoded by AFR_RS24715.
- FAD + trans-4-Hydroxy-L-proline ⇌ FADH2 + 3-Hydroxy-L-1-pyrroline-5-carboxylate in the cytosol. trans-4-Hydroxy-L-proline:(acceptor) oxidoreductase (EC 1.5.-.-), encoded by AFR_RS40425.
- H2O + NADP + 4-Aminobutanal → NADPH + 2 H+ + GABA in the cytosol. 4-Aminobutyraldehyde:NAD+ oxidoreductase (EC 1.2.1.3), encoded by AFR_RS39690 and AFR_RS16695 and AFR_RS39175 and AFR_RS12670 and AFR_RS19495 and AFR_RS05765 and AFR_RS39695 and AFR_RS17045 and AFR_RS35825 and AFR_RS05755.
- H2O + NAD + 4-Aminobutanal → NADH + 2 H+ + GABA in the cytosol. 4-aminobutanal:NAD+ 1-oxidoreductase (EC 1.2.1.-, 1.2.1.19, 1.2.1.3), encoded by (AFR_RS39690 and AFR_RS16695 and AFR_RS39175 and AFR_RS12670 and AFR_RS19495 and AFR_RS05765 and AFR_RS39695 and AFR_RS35825 and AFR_RS17045 and AFR_RS05755) or (AFR_RS06750 and AFR_RS27895).
- H2O + 3 H+ + Allophanate → 2 CO2 + 2 NH3 in the cytosol. Urea-1-carboxylate amidohydrolase (EC 3.5.1.54), encoded by AFR_RS34520 or AFR_RS35015.
- NADPH + O2 + L-Arginine + H+ → H2O + NADP + N-(omega)-Hydroxyarginine in the cytosol. L-Arginine,NADPH:oxygen oxidoreductase (N-(omega)-hydroxyarginine-forming) (EC 1.14.13.39), encoded by AFR_RS37635.